AGORA2 Escherichia coli O104 H4 str H112180283: Valine, leucine, and isoleucine metabolism
Organism: Escherichia coli O104 H4 str H112180283
29 reactions and 28 genes.

1. acyl-CoA dehydrogenase (Isobutiryl-CoA), EC 1.3.8.1
   2 isobutyryl-CoA(4-) + O2 -> 2 2-Methylprop-2-enoyl-CoA + 2 H2O  (cytosol)
   Genes: Escherichia_coli_O104_H4_str_H112180283__.RAST.CDS.5366

2. dihydroxy-acid dehydratase (2,3-dihydroxy-3-methylbutanoate), EC 4.2.1.9
   (R)-2,3-Dihydroxy-3-methylbutanoate -> 3-methyl-2-oxobutanoate + H2O  (cytosol)
   Genes: 1038927.7.4646.peg

3. 3-methyl-2-oxobutanoate synthase, EC 2.3.3.13, 4.1.3.12
   3-Carboxy-3-hydroxy-4-methylpentanoate + CoA + H+ <-> 3-methyl-2-oxobutanoate + Acetyl-CoA + H2O  (cytosol)
   Genes: 1038927.7.2028.peg

4. Valine Transaminase, EC 2.6.1.42, 2.6.1.6
   2-Oxoglutarate + L-valine <-> 3-methyl-2-oxobutanoate + L-glutamate  (cytosol)
   Genes: 1038927.7.4645_18.peg

5. Valine-pyruvate aminotransferase, reversible, EC 2.6.1.66
   Pyruvate + L-valine <-> 3-methyl-2-oxobutanoate + L-alanine  (cytosol)
   Genes: 1038927.7.3221.peg

6. Isoleucine Transaminase, EC 2.6.1.42
   2-Oxoglutarate + L-isoleucine <-> 3-methyl-2-oxopentanoate + L-glutamate  (cytosol)
   Genes: 1038927.7.4645_18.peg

7. 2-oxoisovalerate dehydrogenase (acylating; 3-methyl-2-oxopentanoate), EC 1.2.1.25
   3-methyl-2-oxopentanoate + CoA + NAD+ -> 2-methylbutanoyl-CoA(4-) + CO2 + NADH  (cytosol)

8. (S)-2-methylbutanoyl-CoA:oxygen 2,3-oxidoreductase, EC 1.3.8.1
   2 2-methylbutanoyl-CoA(4-) + O2 -> 2 2-methylcrotonoyl-CoA(4-) + 2 H2O  (cytosol)
   Genes: Escherichia_coli_O104_H4_str_H112180283__.RAST.CDS.5366

9. Leucine Transaminase, EC 2.6.1.42, 2.6.1.6, 2.6.1.67
   2-Oxoglutarate + L-leucine <-> 4-methyl-2-oxopentanoate + L-glutamate  (cytosol)
   Genes: 1038927.7.4645_18.peg

10. 2-oxoisovalerate dehydrogenase (acylating; 4-methyl-2-oxopentaoate), EC 1.2.1.25
   4-methyl-2-oxopentanoate + CoA + NAD+ <-> CO2 + Isovaleryl-CoA + NADH  (cytosol)

11. 3 hydroxyisobutyrate dehydrogenase, EC 1.1.1.31
   3-hydroxy-2-methylpropanoate + NAD+ -> 2-methyl-3-oxopropanoate + H+ + NADH  (cytosol)
   Genes: Escherichia_coli_O104_H4_str_H112180283__.RAST.CDS.2361 or Escherichia_coli_O104_H4_str_H112180283__.RAST.CDS.531

12. (2R,3S)-3-methylmalate:NAD+ oxidoreductase
   D-erythro-3-Methylmalate + NAD+ -> 2-Oxobutanoate + CO2 + NADH  (cytosol)
   Genes: 1038927.7.2027.peg

13. (S)-2-Aceto-2-hydroxybutanoate pyruvate-lyase (carboxylating), EC 2.2.1.6
   2-Oxobutanoate + Hydroxy ethyl Thiamin diphosphate <-> (S)-2-Aceto-2-hydroxybutanoate + Thiamine diphosphate  (cytosol)
   Genes: 1038927.7.2032_6.peg or 1038927.7.2033_7.peg or 1038927.7.4643_6.peg or 1038927.7.4644_7.peg or 1038927.7.4900_7.peg or 1038927.7.4901_6.peg

14. (S)-2-Aceto-2-hydroxybutanoate isomerase, EC 1.1.1.86, 5.4.99.3
   (S)-2-Aceto-2-hydroxybutanoate <-> (R)-3-Hydroxy-3-methyl-2-oxopentanoate  (cytosol)
   Genes: Escherichia_coli_O104_H4_str_H112180283__.RAST.CDS.546

15. (R)-2,3-Dihydroxy-3-methylpentanoate:NADP+ oxidoreductase, EC 1.1.1.86
   (R)-2,3-Dihydroxy-3-methylpentanoate + NADP+ <-> (R)-3-Hydroxy-3-methyl-2-oxopentanoate + H+ + NADPH  (cytosol)
   Genes: Escherichia_coli_O104_H4_str_H112180283__.RAST.CDS.546

16. ketol-acid reductoisomerase (2-Acetolactate), EC 1.1.1.86
   (S)-2-Aceto-2-hydroxybutanoate + H+ + NADPH <-> (R)-2,3-Dihydroxy-3-methylpentanoate + NADP+  (cytosol)
   Genes: 1038927.7.4649.peg

17. Dihydroxy-acid dehydratase (2,3-dihydroxy-3-methylpentanoate), EC 4.2.1.9
   (R)-2,3-Dihydroxy-3-methylpentanoate -> 3-methyl-2-oxopentanoate + H2O  (cytosol)
   Genes: 1038927.7.4646.peg

18. pyruvatethiamin diphosphate acetaldehydetransferase, EC 2.2.1.6
   H+ + Pyruvate + Thiamine diphosphate -> CO2 + Hydroxy ethyl Thiamin diphosphate  (cytosol)
   Genes: ((Escherichia_coli_O104_H4_str_H112180283__.RAST.CDS.540 or Escherichia_coli_O104_H4_str_H112180283__.RAST.CDS.745 or Escherichia_coli_O104_H4_str_H112180283__.RAST.CDS.5548) and (Escherichia_coli_O104_H4_str_H112180283__.RAST.CDS.744 or Escherichia_coli_O104_H4_str_H112180283__.RAST.CDS.5549 or Escherichia_coli_O104_H4_str_H112180283__.RAST.CDS.541)) or Escherichia_coli_O104_H4_str_H112180283__.RAST.CDS.5585

19. 2-Acetolactate pyruvate-lyase (carboxylating), EC 2.2.1.6
   (S)-2-Acetolactate + Thiamine diphosphate <-> Hydroxy ethyl Thiamin diphosphate + Pyruvate  (cytosol)
   Genes: 1038927.7.2032_6.peg or 1038927.7.2033_7.peg or 1038927.7.4643_6.peg or 1038927.7.4644_7.peg or 1038927.7.4900_7.peg or 1038927.7.4901_6.peg

20. Lipoamide synthase, EC 1.2.4.1
   S-Acetyldihydrolipoamide + Thiamine diphosphate -> Hydroxy ethyl Thiamin diphosphate + lipoamide  (cytosol)
   Genes: Escherichia_coli_O104_H4_str_H112180283__.RAST.CDS.5585

21. 3-isopropylmalate dehydrogenase (EC 1.1.1.85)
   3-Carboxy-2-hydroxy-4-methylpentanoate + NAD+ <-> 3-Carboxy-4-methyl-2-oxopentanoate + H+ + NADH  (cytosol)
   Genes: 1038927.7.2027.peg

22. 2-Oxo-4-methyl-3-carboxypentanoate decarboxylation, EC 1.1.1.85
   3-Carboxy-4-methyl-2-oxopentanoate + H+ -> 4-methyl-2-oxopentanoate + CO2  (cytosol)

23. 3-isopropylmalate dehydratase, EC 4.2.1.33
   3-Carboxy-2-hydroxy-4-methylpentanoate <-> 2-Isopropylmaleate + H2O  (cytosol)
   Genes: 1038927.7.2025_16.peg or 1038927.7.2026_15.peg

24. 2-isopropylmalate hydratase, EC 4.2.1.33
   2-Isopropylmaleate + H2O <-> 3-Carboxy-3-hydroxy-4-methylpentanoate  (cytosol)
   Genes: 1038927.7.2025_16.peg or 1038927.7.2026_15.peg

25. ketol-acid reductoisomerase (2,3-dihydroxy-3-methylbutanoate), EC 1.1.1.86
   (R)-2,3-Dihydroxy-3-methylbutanoate + NADP+ <-> (S)-2-Acetolactate + H+ + NADPH  (cytosol)
   Genes: 1038927.7.4649.peg

26. (S)-2-Acetolactate isomerase, EC 5.4.99.3, 1.1.1.86
   (S)-2-Acetolactate <-> 2-Oxo-3-hydroxyisovalerate  (cytosol)
   Genes: 1038927.7.4649.peg

27. ketol-acid reductoisomerase (2,3-dihydroxy-3-methylbutanoate), EC 1.1.1.86
   (R)-2,3-Dihydroxy-3-methylbutanoate + NADP+ <-> 2-Oxo-3-hydroxyisovalerate + H+ + NADPH  (cytosol)
   Genes: 1038927.7.4649.peg

28. 2-Methylacetyl-CoA thiolase, EC 2.3.1.16
   2-methylacetoacetyl-CoA(4-) + CoA -> Acetyl-CoA + Propanoyl-CoA  (cytosol)
   Genes: Escherichia_coli_O104_H4_str_H112180283__.RAST.CDS.2362 or Escherichia_coli_O104_H4_str_H112180283__.RAST.CDS.530

29. Methylmalonyl Coenzyme A Decarboxylase, EC 4.1.1.9
   H+ + (S)-methylmalonyl-CoA(5-) -> CO2 + Propanoyl-CoA  (cytosol)
   Genes: Escherichia_coli_O104_H4_str_H112180283__.RAST.CDS.1752